Lysine metabolism in Saccharomyces cerevisiae S288C
Subsystem of Model Exported from COBRA Toolbox (hongzhonglu/yeast_GEM_multi_omics_analysis), a genome-scale metabolic model of Saccharomyces cerevisiae S288C. It holds 7 reactions and 10 genes.

1. 2-aminoadipate transaminase
   2-oxoadipic acid + L-glutamate <=> 2-oxoglutarate + L-2-aminoadipate  (cytoplasm)
   Genes: YER152C or ARO8 [YGL202W] or BNA3 [YJL060W]

2. L-aminoadipate-semialdehyde dehydrogenase (NADPH)
   ATP + H+ + L-2-aminoadipate + NADPH => AMP + diphosphate + L-allysine + NADP(+)  (cytoplasm)
   Genes: LYS2 [YBR115C] and LYS5 [YGL154C]

3. saccharopine dehydrogenase (NADP, L-glutamate forming)
   H+ + L-allysine + L-glutamate + NADPH => H2O + L-saccharopine + NADP(+)  (cytoplasm)
   Genes: LYS9 [YNR050C]

4. saccharopine dehydrogenase (NAD, L-lysine forming)
   H2O + L-saccharopine + NAD => 2-oxoglutarate + H+ + L-lysine + NADH  (cytoplasm)
   Genes: LYS1 [YIR034C]

5. 2-methylcitrate dehydratase
   homocitrate <=> but-1-ene-1,2,4-tricarboxylic acid + H2O  (cytoplasm)
   Genes: LYS4 [YDR234W]
   Note: MetaNetX ID curated (PR #220)

6. homoacontinate hydratase
   but-1-ene-1,2,4-tricarboxylic acid + H2O <=> homoisocitrate  (cytoplasm)
   Genes: ACO2 [YJL200C] or LYS4 [YDR234W]

7. homoisocitrate dehydrogenase
   homoisocitrate + NAD => 2-oxoadipic acid + CO2 + NADH  (cytoplasm)
   Genes: LYS12 [YIL094C]
   Note: model.S(606,430) curated (PR #222)